Path2Models BMID000000141386: Benzoxazinoid biosynthesis
Organism: Sulfolobus tokodaii (strain DSM 16993 / JCM 10545 / NBRC 100140 / 7)
1 reaction and 1 gene.
The model assigns no subsystems; reactions are grouped by the KEGG pathway of their KEGG reaction, so a group may be only a fragment of its pathway. Arrows are two-way because the pipeline did not curate directions.

1. (1S,2R)-1-C-(indol-3-yl)glycerol 3-phosphate D-glyceraldehyde-3-phosphate-lyase, EC 4.1.2.8, 4.2.1.20
   indole + D-glyceraldehyde 3-phosphate <=> (1S,2R)-1-C-(indol-3-yl)glycerol 3-phosphate(2-)  (intracellular)
   Genes: trpA [ST1232]
   KEGG R02340